One subsystem of FNEB6-bin-10 (celawson87/reverseEcology), a genome-scale metabolic model of an organism or community that the file does not name: 3 reactions and 6 genes.
The model file names no subsystems; reactions are grouped by the subsystem or pathway that their identifiers have in BiGG, VMH, KEGG or MetaCyc, so a group may be only a fragment of its pathway.

1. rxn07680, EC 1.1.1.211, 1.1.1.35
   NAD + 3-Hydroxy-OPC8-CoA <-> NADH + H+ + 3-Oxo-OPC8-CoA  (cytosol)
   Genes: FNEB6-bin-10_CDS_13320 or FNEB6-bin-10_CDS_12542 or FNEB6-bin-10_CDS_7872 or FNEB6-bin-10_CDS_13294 or FNEB6-bin-10_CDS_11577 or FNEB6-bin-10_CDS_8067

2. rxn07688, EC 1.1.1.211, 1.1.1.35
   NAD + 3-Hydroxy-OPC4-CoA <-> NADH + H+ + 3-Oxo-OPC4-CoA  (cytosol)
   Genes: FNEB6-bin-10_CDS_8067 or FNEB6-bin-10_CDS_11577 or FNEB6-bin-10_CDS_13294 or FNEB6-bin-10_CDS_7872 or FNEB6-bin-10_CDS_12542 or FNEB6-bin-10_CDS_13320

3. rxn07684, EC 1.1.1.211, 1.1.1.35
   NAD + 3-Hydroxy-OPC6-CoA <-> NADH + H+ + 3-Oxo-OPC6-CoA  (cytosol)
   Genes: FNEB6-bin-10_CDS_13294 or FNEB6-bin-10_CDS_11577 or FNEB6-bin-10_CDS_8067 or FNEB6-bin-10_CDS_12542 or FNEB6-bin-10_CDS_7872 or FNEB6-bin-10_CDS_13320

Subsystem: alpha-Linolenic acid metabolism